One subsystem of 122 (SBRG/bigg_models), a genome-scale metabolic model of an organism or community that the file does not name: 24 reactions and 15 genes.

reaction | equation | compartment | EC | gene rule | PMID
Octadecenoate transport via proton symport | octadecenoate (n-C18:1) [periplasm] + H+ [periplasm] => H+ [cytosol] + octadecenoate (n-C18:1) [cytosol] | several | - | EC042_2587 | -
GLYBt6pp | H+ [periplasm] + Glycine betaine [periplasm] <=> H+ [cytosol] + Glycine betaine [cytosol] | several | - | EC042_4477 | -
Hexadecanoate transport via proton symport | Hexadecanoate (n-C16:0) [periplasm] + H+ [periplasm] => H+ [cytosol] + Hexadecanoate (n-C16:0) [cytosol] | several | - | EC042_2584 | -
1-deoxy-d-xyluose transport | 1-deoxy-D-xylulose [extracellular] <=> 1-deoxy-D-xylulose [periplasm] | several | - | EC042_0302 or EC042_1523 or EC042_2456 | -
Chitobiose transport via PTS | Chitobiose [periplasm] + Phosphoenolpyruvate [cytosol] => Pyruvate [cytosol] + chitobiose-6-phosphate [cytosol] | several | - | EC042_1901 and EC042_1903 and EC042_1902 and EC042_2624 and EC042_2625 | - Closed in the default model.
Nicotinamide riboside transport | N-Ribosylnicotinamide [periplasm] => N-Ribosylnicotinamide [cytosol] | several | - | EC042_0771 | -
Octadecanoate transport via proton symport | octadecanoate (n-C18:0) [periplasm] + H+ [periplasm] => octadecanoate (n-C18:0) [cytosol] + H+ [cytosol] | several | - | EC042_2587 | -
L-gulonate transport | L-gulonate [extracellular] <=> L-gulonate [periplasm] | several | - | EC042_0302 or EC042_1523 or EC042_2456 | -
Tetradecanoate transport via proton symport | H+ [periplasm] + tetradecanoate (n-C14:0) [periplasm] => tetradecanoate (n-C14:0) [cytosol] + H+ [cytosol] | several | - | EC042_2588 | -
Dodecanoate transport via proton symport | H+ [periplasm] + Dodecanoate (n-C12:0) [periplasm] => Dodecanoate (n-C12:0) [cytosol] + H+ [cytosol] | several | - | EC042_2588 | -
Myo-inositol transport | H+ [periplasm] + myo-Inositol [periplasm] => myo-Inositol [cytosol] + H+ [cytosol] | several | - | - | -
INSTt2r | H+ [extracellular] + myo-Inositol [extracellular] <=> H+ [cytosol] + myo-Inositol [cytosol] | several | - | - | -
Tricarballylate transport into periplasm | tricarballylate [extracellular] => tricarballylate [periplasm] | several | - | - | -
L-leucine transport in via sodium symport | Sodium [periplasm] + L-Leucine [periplasm] <=> L-Leucine [cytosol] + Sodium [cytosol] | several | - | EC042_0433 | -
4-hydroxy-L-threonine transport | 4-Hydroxy-L-threonine [extracellular] <=> 4-Hydroxy-L-threonine [periplasm] | several | - | EC042_0302 or EC042_1523 or EC042_2456 | -
S-methylmethionine permease (periplasm) | H+ [periplasm] + S-Methyl-L-methionine [periplasm] => H+ [cytosol] + S-Methyl-L-methionine [cytosol] | several | - | - | -
2-O-alpha-mannosyl-D-glycerate transport via PEP:Pyr PTS (periplasm) | Phosphoenolpyruvate [cytosol] + 2(alpha-D-Mannosyl)-D-glycerate [periplasm] => Pyruvate [cytosol] + 2(alpha-D-Mannosyl-6-phosphate)-D-glycerate [cytosol] | several | - | - | -
L-idonate transport via proton symport, reversible (periplasm) | L-Idonate [periplasm] + H+ [periplasm] <=> H+ [cytosol] + L-Idonate [cytosol] | several | 3.6.3 | - | -
5-Dehydro-D-gluconate transport via proton symport, reversible (periplasm) | H+ [periplasm] + 5-Dehydro-D-gluconate [periplasm] <=> H+ [cytosol] + 5-Dehydro-D-gluconate [cytosol] | several | - | - | -
D-allose transport via ABC system (periplasm) | ATP [cytosol] + D-Allose [periplasm] + H2O [cytosol] => Phosphate [cytosol] + ADP [cytosol] + H+ [cytosol] + D-Allose [cytosol] | several | - | - | -
Xanthosine transport via proton symport (periplasm) | H+ [periplasm] + Xanthosine [periplasm] <=> H+ [cytosol] + Xanthosine [cytosol] | several | - | - | -
URIt2rpp | Uridine [periplasm] + H+ [periplasm] <=> H+ [cytosol] + Uridine [cytosol] | several | - | - | -
Indole transport via proton symport, irreversible (periplasm) | Indole [cytosol] + H+ [cytosol] => H+ [periplasm] + Indole [periplasm] | several | - | EC042_0501 | -
CYTDt2rpp | H+ [periplasm] + Cytidine [periplasm] <=> Cytidine [cytosol] + H+ [cytosol] | several | - | - | -

Subsystem: Transport